One subsystem of Path2Models BMID000000142678, a genome-scale metabolic model of Desulfovibrio hydrothermalis AM13 = DSM 14728: 34 reactions and 23 genes.
The model assigns no subsystems; reactions are grouped by the KEGG pathway of their KEGG reaction, so a group may be only a fragment of its pathway. Arrows are two-way because the pipeline did not curate directions.

- H2O + 4 porphobilinogen(1-) ⇌ 4 NH4(+) + preuroporphyrinogen(8-) in the intracellular. porphobilinogen:(4-[2-carboxyethyl]-3-[carboxymethyl]pyrrol-2-yl)methyltransferase (hydrolysing) (EC 2.5.1.61, 4.2.1.24, 4.3.1.8), encoded by DESAM_20261.
- H2O + uroporphyrinogen III(8-) ⇌ preuroporphyrinogen(8-) in the intracellular. Hydroxymethylbilane hydro-lyase(cyclizing) (EC 4.2.1.75), encoded by DESAM_20479.
- H(+) + 2 H2O + porphobilinogen(1-) ⇌ 2 5-aminolevulinate in the intracellular. 5-aminolevulinate hydro-lyase (adding 5-aminolevulinate and cyclizing; porphobilinogen-forming) (EC 4.2.1.24), encoded by DESAM_22933.
- 5-aminolevulinate ⇌ (S)-4-amino-5-oxopentanoic acid zwitterion in the intracellular. (S)-4-Amino-5-oxopentanoate 4,5-aminomutase (EC 5.4.3.8), encoded by DESAM_20147.
- H(+) + NADPH + L-glutamyl-tRNA(Glu) ⇌ (S)-4-amino-5-oxopentanoic acid zwitterion + NADP(+) + tRNA(Glu) in the intracellular. L-glutamate-semialdehyde: NADP+ oxidoreductase(L-glutamyl-tRNA(Glu)-forming) (EC 1.2.1.70), encoded by DESAM_22286.
- ATP + L-glutamate + tRNA(Glu) ⇌ diphosphate(3-) + AMP + L-glutamyl-tRNA(Glu) in the intracellular. L-glutamate:tRNA(Glu) ligase (AMP-forming) (EC 6.1.1.17, 6.1.1.24), encoded by DESAM_20230.
- H(+) + GTP + adenosylcobinamide phosphate(1-) ⇌ diphosphate(3-) + adenosylcobinamide-GDP in the intracellular. R05222 (EC 2.7.7.62), encoded by DESAM_23169.
- H(+) + GMP(3-) + adenosylcobalamin ⇌ adenosylcobinamide-GDP + alpha-ribazole in the intracellular. R05223 (EC 2.7.8.26), encoded by DESAM_20860.
- H(+) + 2 H(+) + siroheme ⇌ Fe(2+) + sirohydrochlorin in the intracellular. S-Adenosyl-L-methionine:uroporphyrin-III C-methyltransferase (EC 4.99.1.4), encoded by DESAM_22288.
- 4 H(+) + 4 Fe(2+) + dioxygen ⇌ 4 Fe(3+) + 2 H2O in the intracellular. Fe(II):oxygen oxidoreductase (EC 1.16.3.1), encoded by DESAM_20646.
- H(+) + NADH(2-) + sirohydrochlorin ⇌ NAD(+) + dihydrosirohydrochlorin in the intracellular. S-Adenosyl-L-methionine:uroporphyrin-III C-methyltransferase (EC 1.3.1.76, 2.1.1.107), encoded by DESAM_22288.
- H(+) + 2 S-adenosyl-L-homocysteine + dihydrosirohydrochlorin ⇌ 2 S-adenosyl-L-methionine + uroporphyrinogen III(8-) in the intracellular. S-adenosyl-L-methionine:uroporphyrin-III C-methyltransferase (EC 2.1.1.107), encoded by DESAM_20479.
- 2 CO(2) + 2 5'-deoxyadenosine + protoporphyrinogen(2-) + 2 L-methionine zwitterion ⇌ 2 S-adenosyl-L-methionine + coproporphyrinogen III(4-) in the intracellular. coproporphyrinogen-III:S-adenosyl-L-methionine oxidoreductase(decarboxylating) (EC 1.3.99.22), encoded by DESAM_20584.
- H(+) + S-adenosyl-L-homocysteine + cobalt-factor III ⇌ S-adenosyl-L-methionine + cobalt-sirohydrochlorin in the intracellular. S-adenosyl-L-methionine:cobalt-factor-II C20-methyltransferase (EC 2.1.1.151), encoded by DESAM_21932.
- S-adenosyl-L-homocysteine + cobalt-precorrin 4 ⇌ S-adenosyl-L-methionine + cobalt-precorrin 3 in the intracellular. R05809 (EC 2.1.1.131), encoded by DESAM_20145.
- H(+) + S-adenosyl-L-homocysteine + cobalt-precorrin 5 ⇌ S-adenosyl-L-methionine + cobalt-precorrin 4 in the intracellular. cobalt-precorrin-4 methyltransferase (EC 2.1.1.133), encoded by DESAM_20470.
- H(+) + precorrin-3A(7-) + S-adenosyl-L-homocysteine ⇌ S-adenosyl-L-methionine + dihydrosirohydrochlorin in the intracellular. S-adenosyl-L-methionine:precorrin-4 C20-methyltransferase (EC 2.1.1.130), encoded by DESAM_21932.
- 2 H(+) + precorrin-4(8-) + S-adenosyl-L-homocysteine ⇌ precorrin-3B(7-) + S-adenosyl-L-methionine in the intracellular. S-adenosyl-L-methionine:precorrin-3B C17-methyltransferase (EC 2.1.1.131), encoded by DESAM_20145.
- H(+) + precorrin-5(8-) + S-adenosyl-L-homocysteine ⇌ precorrin-4(8-) + S-adenosyl-L-methionine in the intracellular. S-adenosyl-L-methionine:precorrin-4 C11 methyltransferase (EC 2.1.1.133), encoded by DESAM_20470.
- 2 H(+) + CO(2) + precorrin-8X(7-) + 2 S-adenosyl-L-homocysteine ⇌ 2 S-adenosyl-L-methionine + precorrin-6B in the intracellular. S-Adenosyl-L-methionine:1-precorrin-6Y C5,15-methyltransferase (C-12-decarboxylating) (EC 2.1.1.132), encoded by DESAM_20469.
- 2 H(+) + S-adenosyl-L-homocysteine + cobalt-precorrin-6A ⇌ S-adenosyl-L-methionine + Cobalt-precorrin 5B in the intracellular. S-adenosyl-L-methionine:cobalt-precorrin-5B (C1)-methyltransferase (EC 2.1.1.195), encoded by DESAM_20466.
- H(+) + acetaldehyde + Cobalt-precorrin 5B ⇌ 2 H(+) + H2O + cobalt-precorrin 5 in the intracellular. cobalt-precorrin 5A acylhydrolase (EC 3.7.1.12), encoded by DESAM_20146.
- H(+) + cobalt-sirohydrochlorin ⇌ Co(2+) + sirohydrochlorin in the intracellular. sirohydrochlorin cobalt-lyase (EC 4.99.1.3), encoded by DESAM_21928.
- 2 H(+) + dioxygen + coproporphyrinogen III(4-) ⇌ 2 CO(2) + 2 H2O + protoporphyrinogen(2-) in the intracellular. Coproporphyrinogen:oxygen oxidoreductase(decarboxylating) (EC 1.3.3.3), encoded by DESAM_20584.
- H(+) + precorrin-8X(7-) ⇌ hydrogenobyrinate in the intracellular. Precorrin 8X 11,12-methylmutase (EC 5.4.1.2), encoded by DESAM_10086.
- 2 H2O + 2 ATP + 2 L-glutamine zwitterion + hydrogenobyrinate ⇌ 2 H(+) + 2 ADP + 2 L-glutamate + 2 phosphate + hydrogenobyrinate a,c-diamide in the intracellular. R05224 (EC 6.3.5.9), encoded by DESAM_20114 or DESAM_20464.
- 2 H(+) + 2 ADP + 2 L-glutamate + 2 phosphate + cob(II)yrinic acid a,c diamide(4-) ⇌ cob(II)yrinate(6-) + 2 H2O + 2 ATP + 2 L-glutamine zwitterion in the intracellular. cobyrinate:L-glutamine amido-ligase (ADP-forming) (EC 6.3.5.11), encoded by DESAM_20114 or DESAM_20464.
- cob(II)yrinate(6-) ⇌ cobalt-precorrin-8X in the intracellular. R05814 (EC 5.4.1.2), encoded by DESAM_10086.
- H(+) + alpha-ribazole 5'-phosphate(2-) + nicotinate ⇌ 5,6-dimethylbenzimidazole + nicotinate beta-D-ribonucleotide in the intracellular. Nicotinate-nucleotide:dimethylbenzimidazole phospho-D-ribosyltransferase (EC 2.4.2.21), encoded by DESAM_20265.
- H(+) + ADP + adenosylcobinamide phosphate(1-) ⇌ ATP + adenosylcobinamide in the intracellular. R05221 (EC 2.7.1.156), encoded by DESAM_23169.
- H(+) + GTP + adenosylcobinamide ⇌ H(+) + GDP(2-) + adenosylcobinamide phosphate(1-) in the intracellular. R06558 (EC 2.7.1.156), encoded by DESAM_23169.
- H(+) + ADP + adenosylcobinamide phosphate(1-) + phosphate ⇌ (R)-1-ammoniopropan-2-yl phosphate(1-) + ATP + adenosylcobyrate in the intracellular. adenosylcobyric acid:(R)-1-aminopropan-2-yl phosphate ligase (EC 6.3.1.10), encoded by DESAM_22027.
- H(+) + adenosylcobinamide + ADP + phosphate ⇌ (2R)-2-hydroxypropylammonium + ATP + adenosylcobyrate in the intracellular. adenosylcobyric acid:(R)-1-aminopropan-2-ol ligase (ADP-forming) (EC 6.3.1.10), encoded by DESAM_22027.
- H2O + adenosylcobinamide ⇌ (2R)-2-hydroxypropylammonium + adenosylcobyrate in the intracellular. adenosylcobinamide amidohydrolase (EC 3.5.1.90), encoded by DESAM_22027.

Genes: DESAM_20584, DESAM_20646, DESAM_20479, DESAM_20261, DESAM_22933, DESAM_20147, DESAM_22286, DESAM_20230, DESAM_22288, DESAM_21928, DESAM_21932, DESAM_20145, DESAM_20470, DESAM_10086, DESAM_20114, DESAM_20464, DESAM_23169, DESAM_20860, DESAM_20265, DESAM_22027, DESAM_20469, DESAM_20146, DESAM_20466

Subsystem: Porphyrin and chlorophyll metabolism